One subsystem of 2702.481 (emmamglass/bacterialvaginosis_interactions), a genome-scale metabolic model of Gardnerella vaginalis: 3 reactions and 5 genes.
The model file names no subsystems; reactions are grouped by the subsystem or pathway that their identifiers have in BiGG, VMH, KEGG or MetaCyc, so a group may be only a fragment of its pathway.
The model names genes by KEGG entries, such as cgy:CGLY_10085. These are probably homologs, not this organism's own genes.

1. Phosphoglycolate Phosphatase, Glyoxysomal, EC 3.1.3.18
   2-Phosphoglycolate + H2O -> Glycolate + Phosphate  (cytosol)
   Genes: cgy:CGLY_10085 or acac:EYQ97_09225 or gvh:HMPREF9231_0751

2. Formyltetrahydrofolate Hydrolase, EC 3.5.1.10
   H2O + 10-Formyltetrahydrofolate <-> Formate + H+ + Tetrahydrofolate  (cytosol)
   Genes: hae:halTADL_3051

3. 1,2-Ethanediol:Nad+ Oxidoreductase, EC 1.1.1.77
   1,2-Ethanediol + NAD <-> NADH + H+ + Glycolaldehyde  (cytosol)
   Genes: gvh:HMPREF9231_0868

Genes: cgy:CGLY_10085, acac:EYQ97_09225, gvh:HMPREF9231_0751, hae:halTADL_3051, gvh:HMPREF9231_0868

Subsystem: Glyoxylate and dicarboxylate metabolism